# Propanoate metabolism - Wolbachia endosymbiont of Diaphorina citri
KEGG pathway wenc00640
Organism: Wolbachia endosymbiont of Diaphorina citri (Prokaryotes > Bacteria > Alphaproteobacteria > Wolbachia)
The steps and any description are KEGG's general ones. This genome's genes are matched to them by orthology.
Only part of this genome's gene assignments is listed here.
Class: Metabolism > Carbohydrate metabolism

Reactions:
  Propanoyl-CoA => (S)-Methylmalonyl-CoA. ATP + Propanoyl-CoA + HCO3- <=> ADP + Orthophosphate + (S)-Methylmalonyl-CoA (R01859, EC 6.4.1.3). Catalysed by propionyl-CoA carboxylase alpha subunit: FK497_04410.
  (Z)-But-2-ene-1,2,3-tricarboxylate <=> (2S,3R)-3-Hydroxybutane-1,2,3-tricarboxylate. (2S,3R)-3-Hydroxybutane-1,2,3-tricarboxylate <=> (Z)-But-2-ene-1,2,3-tricarboxylate + H2O (R04425, EC 4.2.1.99). Catalysed by aconitate hydratase A / 2-methylisocitrate dehydratase: acnA (FK497_01970).
  Enzyme N6-(dihydrolipoyl)lysine => Enzyme N6-(lipoyl)lysine. Enzyme N6-(dihydrolipoyl)lysine + NAD+ <=> Enzyme N6-(lipoyl)lysine + NADH + H+ (R07618, EC 1.8.1.4). Catalysed by dihydrolipoyl dehydrogenase: lpdA (FK497_03145), lpdA (FK497_07060).
  Malonyl-CoA => Acetyl-CoA. Malonyl-CoA <=> Acetyl-CoA + CO2 (R00233, EC 4.1.1.9). Catalysed by malonyl-CoA decarboxylase: FK497_06575.
  Succinate <=> Succinyl-CoA. ATP + Succinate + CoA <=> ADP + Orthophosphate + Succinyl-CoA (R00405, EC 6.2.1.5). Catalysed by succinyl-CoA synthetase alpha subunit: sucD (FK497_02790); succinyl-CoA synthetase beta subunit: sucC (FK497_02785).
